# Cardiolipin Biosynthesis CL(18:4(6Z,9Z,12Z,15Z)/20:5(5Z,8Z,11Z,14Z,17Z)/20:4(5Z,8Z,11Z,14Z)/16:1(9Z)) (SMP0220372)

Organism: Homo sapiens
Category: Metabolite Pathway / Metabolic

## Reactions among these elements
1. Dihydroxyacetone phosphate + NADH => Glycerol 3-phosphate + NAD; catalyst: Glycerol-3-phosphate dehydrogenase [NAD(+)], cytoplasmic (GPD1)
2. Stearidonoyl-CoA + Glycerol 3-phosphate => Coenzyme A + LysoPA(18:4(6Z,9Z,12Z,15Z)/0:0); catalyst: Glycerol-3-phosphate acyltransferase (GPAM)
3. LysoPA(18:4(6Z,9Z,12Z,15Z)/0:0) + Eicosapentaenoyl-CoA => Coenzyme A + PA(18:4(6Z,9Z,12Z,15Z)/20:5(5Z,8Z,11Z,14Z,17Z)); catalyst: 1-Acyl-sn-glycerol-3-phosphate acyltransferase epsilon

## Proteins
Glycerol-3-phosphate dehydrogenase [NAD(+)], cytoplasmic (GPD1, P21695); 1-Acyl-sn-glycerol-3-phosphate acyltransferase epsilon (AGPAT5, Q9NUQ2); Phosphatidate cytidylyltransferase 2 (CDS2, O95674); CDP-diacylglycerol--glycerol-3-phosphate 3-phosphatidyltransferase, mitochondrial (PGS1, Q32NB8); Phosphatidylglycerophosphatase and protein-tyrosine phosphatase 1 (PTPMT1, Q8WUK0); Cardiolipin synthase (CRLS1, Q9UJA2); Glycerol-3-phosphate acyltransferase

## Genes in the diagram
GPAM

## Metabolites
CDP-DG(20:4(5Z,8Z,11Z,14Z)/16:1(9Z)); Coenzyme A; Cytidine monophosphate; Cytidine triphosphate; Dihydroxyacetone phosphate; Eicosapentaenoyl-CoA; Glycerol 3-phosphate; Hydrogen Ion; LysoPA(18:4(6Z,9Z,12Z,15Z)/0:0); NAD; NADH; PA(18:4(6Z,9Z,12Z,15Z)/20:5(5Z,8Z,11Z,14Z,17Z)); PG(16:0/16:0); Phosphate; Pyrophosphate; Stearidonoyl-CoA; Water

## Description
Cardiolipin (CL) is an important component of the inner mitochondrial membrane where it constitutes about 20% of the total lipid composition. It is essential for the optimal function of numerous enzymes that are involved in mitochondrial energy metabolism (Wikipedia). Cardiolipin biosynthesis occurs mainly in the mitochondria, but there also exists an alternative synthesis route for CDP-diacylglycerol that takes place in the endoplasmic reticulum. This second route may supplement this pathway. All membrane-localized enzymes are coloured dark green in the image. First, dihydroxyacetone phosphate (or glycerone phosphate) from glycolysis is used by the cytosolic enzyme glycerol-3-phosphate dehydrogenase [NAD(+)] to synthesize sn-glycerol 3-phosphate. Second, the mitochondrial outer membrane enzyme glycerol-3-phosphate acyltransferase esterifies an acyl-group to the sn-1 position of sn-glycerol 3-phosphate to form 1-acyl-sn-glycerol 3-phosphate (lysophosphatidic acid or LPA). Third, the enzyme 1-acyl-sn-glycerol-3-phosphate acyltransferase converts LPA into phosphatidic acid (PA or 1,2-diacyl-sn-glycerol 3-phosphate) by esterifying an acyl-group to the sn-2 position of the glycerol backbone. PA is then transferred to the inner mitochondrial membrane to continue cardiolipin synthesis. Fourth, magnesium-dependent phosphatidate cytidylyltransferase catalyzes the conversion of PA into CDP-diacylglycerol. Fifth, CDP-diacylglycerol--glycerol-3-phosphate 3-phosphatidyltransferase synthesizes phosphatidylglycerophosphate (PGP). Sixth, phosphatidylglycerophosphatase and protein-tyrosine phosphatase dephosphorylates PGP to form phosphatidylglycerol (PG). Last, cardiolipin synthase catalyzes the synthesis of cardiolipin by transferring a phosphatidyl group from a second CDP-diacylglycerol to PG. It requires a divalent metal cation cofactor.

## References
PMID 16678169, PMID 21173190, PMID 22409430, PMID 16460752, PMID 24549054, PMID 7772607, PMID 14702039, PMID 17974005